Gut microbiome atlas model msp_0697: Glycine, serine and threonine metabolism
Organism: Clostridium sp. CAG:221 (metagenomic species pangenome msp_0697)
17 reactions.
The model file names no subsystems; reactions are grouped by the subsystem or pathway that their identifiers have in BiGG, VMH, KEGG or MetaCyc, so a group may be only a fragment of its pathway.

1. ATP:L-aspartate 4-phosphotransferase (rxn00337), EC 2.7.2.4
   ATP + L-Aspartate + H+ <=> ADP + 4-Phospho-L-aspartate  (cytosol)

2. L-Aspartate-4-semialdehyde:NADP+ oxidoreductase (phosphorylating) (rxn01643), EC 1.2.1.11
   NADP + Phosphate + L-Aspartate4-semialdehyde <=> NADPH + 4-Phospho-L-aspartate  (cytosol)

3. Sarcosine:oxygen oxidoreductase (demethylating) (rxn00433), EC 1.5.3.1
   H2O + O2 + Sarcosine => H2O2 + Glycine + Formaldehyde  (cytosol)

4. Glycine:2-oxoglutarate aminotransferase (rxn00275), EC 2.6.1.4
   2-Oxoglutarate + Glycine <=> L-Glutamate + Glyoxalate  (cytosol)

5. 3-Phosphoserine:2-oxoglutarate aminotransferase (rxn02914), EC 2.6.1.52
   2-Oxoglutarate + phosphoserine <=> L-Glutamate + 3-Phosphonooxypyruvate  (cytosol)

6. L-2,4-diaminobutyrate:2-oxoglutarate 4-aminotransferase (rxn04786), EC 2.6.1.76
   L-Glutamate + L-Aspartate4-semialdehyde <=> 2-Oxoglutarate + L-2,4-Diaminobutyrate  (cytosol)

7. L-2,4-diaminobutanoate carboxy-lyase (rxn07465), EC 4.1.1.86
   H+ + L-2,4-Diaminobutyrate => CO2 + 1,3-Propanediamine  (cytosol)

8. 3-Phospho-D-glycerate:NAD+ 2-oxidoreductase (rxn01101), EC 1.1.1.95
   NADH + H+ + 3-Phosphonooxypyruvate => NAD + 3-Phosphoglycerate  (cytosol)

9. L-Serine:glyoxylate aminotransferase (rxn00424), EC 2.6.1.45
   Glyoxalate + L-Serine <=> Glycine + Hydroxypyruvate  (cytosol)

10. 5,10-Methylenetetrahydrofolate:glycine hydroxymethyltransferase (rxn00692), EC 2.1.2.1
   H2O + Glycine + 5-10-Methylenetetrahydrofolate <=> L-Serine + Tetrahydrofolate  (cytosol)

11. L-serine ammonia-lyase (rxn00165), EC 4.2.1.13, 4.3.1.15, 4.3.1.17, 4.3.1.19
   L-Serine => NH3 + Pyruvate  (cytosol)

12. L-Serine:pyruvate aminotransferase (rxn00422), EC 2.6.1.51
   Pyruvate + L-Serine <=> L-Alanine + Hydroxypyruvate  (cytosol)

13. CDPdiacylglycerol:L-serine 3-O-phosphatidyltransferase (rxn06044), EC 2.7.8.8
   L-Serine + CDP-diacylglycerol => CMP + H+ + ps_BS  (cytosol)

14. L-Cystathionine Lysteine-lyase (deaminating) (rxn00742), EC 4.4.1.1
   H2O + Cystathionine <=> NH3 + L-Cysteine + 2-Oxobutyrate  (cytosol)

15. ATP:L-homoserine O-phosphotransferase (rxn01300), EC 2.7.1.39
   ATP + L-Homoserine => ADP + O-Phospho-L-homoserine  (cytosol)

16. O-Phospho-L-homoserine phospho-lyase (adding water) (rxn01069), EC 4.2.3.1, 4.2.99.2
   H2O + O-Phospho-L-homoserine => Phosphate + H+ + L-Threonine  (cytosol)

17. L-threonine ammonia-lyase (rxn00737), EC 4.3.1.19
   L-Threonine => NH3 + 2-Oxobutyrate  (cytosol)